Inositol phosphate metabolism in Streptococcus suis D12
Subsystem of Path2Models BMID000000142196, a genome-scale metabolic model of Streptococcus suis D12. It holds 4 reactions and 2 genes.
The model assigns no subsystems; reactions are grouped by the KEGG pathway of their KEGG reaction, so a group may be only a fragment of its pathway. Arrows are two-way because the pipeline did not curate directions.

- glycerone phosphate <-> D-glyceraldehyde 3-phosphate in the intracellular. D-glyceraldehyde-3-phosphate aldose-ketose-isomerase (EC 5.3.1.1), encoded by SSUD12_0523. KEGG R01015.
- H2O + 1D-myo-inositol 3-phosphate(2-) <-> myo-inositol + phosphate in the intracellular. 1D-myo-Inositol 3-phosphate phosphohydrolase (EC 3.1.3.25), encoded by SSUD12_0813. KEGG R01187.
- H2O + 1D-myo-inositol 4-phosphate(2-) <-> myo-inositol + phosphate in the intracellular. 1D-myo-Inositol 4-phosphate phosphohydrolase (EC 3.1.3.25), encoded by SSUD12_0813. KEGG R01186.
- H2O + 1D-myo-inositol 1-phosphate(2-) <-> myo-inositol + phosphate in the intracellular. 1D-myo-Inositol 1-phosphate phosphohydrolase (EC 3.1.3.25), encoded by SSUD12_0813. KEGG R01185.

Genes: SSUD12_0523, SSUD12_0813